One subsystem of AGORA2 Clostridium butyricum 60E 3, a genome-scale metabolic model of Clostridium butyricum 60E 3, version 2.01: 7 reactions and 10 genes.

1. 8-amino-7-oxononanoate synthase, EC 2.3.1.47
   L-alanine + H+ + Pimeloyl-CoA <=> 8-Amino-7-oxononanoate + CO2 + CoA  (cytosol)
   MetaNetX MNXR733

2. adenosylmethionine-8-amino-7-oxononanoate transaminase, EC 2.6.1.62
   8-Amino-7-oxononanoate + S-Adenosyl-L-methionine <=> S-Adenosyl-4-methylthio-2-oxobutanoate + 7,8-Diaminononanoate  (cytosol)
   Genes: 997898.4.2818.peg or 997898.4.4129.peg or 997898.4.4134.peg
   MetaNetX MNXR700

3. dethiobiotin synthase, EC 6.3.3.3
   ATP + CO2 + 7,8-Diaminononanoate => ADP + Dethiobiotin + 3 H+ + phosphate  (cytosol)
   Genes: 997898.4.4130.peg
   MetaNetX MNXR1455

4. Biotin synthase, EC 2.8.1.6
   S-Adenosyl-L-methionine + Dethiobiotin + Sulfur => Biotin + 5-Deoxyadenosine + H+ + L-methionine  (cytosol)
   Genes: 997898.4.2335.peg
   MetaNetX MNXR81823

5. Biotin-amide amidohydrolase
   Biotin amide + H2O <=> Biotin + Ammonium  (cytosol)
   Genes: HMPREF1084_RS11210

6. biotin-carboxyl-carrier-protein:carbon-dioxide ligase (ADP-forming)
   Holocarboxylase (biotin covalent bound to Lys residue of apoC) + ATP + Bicarbonate => ADP + Carboxybiotin-carboxyl-carrier protein + H+ + phosphate  (cytosol)
   Genes: HMPREF1084_RS02435 and HMPREF1084_RS02110 and unknown gene and (HMPREF1084_RS10150 or HMPREF1084_RS02445)

7. Biotinidase (Biotin), EC 3.5.1.12
   Biocytin + H2O => Biotin + L-lysine  (cytosol)
   Genes: HMPREF1084_RS11210
   MetaNetX MNXR96331

Genes: 997898.4.2818.peg, 997898.4.4129.peg, 997898.4.4134.peg, HMPREF1084_RS11210, HMPREF1084_RS02435, HMPREF1084_RS02110, HMPREF1084_RS10150, HMPREF1084_RS02445, 997898.4.2335.peg, 997898.4.4130.peg

Subsystem: Biotin metabolism